Pseudomonas_aeruginosa_BLD15_1_SEED_model (liaochen1988/Source_code_for_Pseudomonas_Metabolomics_Paper): Starch and sucrose metabolism
Organism: Pseudomonas aeruginosa
7 reactions and 5 genes.
The model file names no subsystems; reactions are grouped by the subsystem or pathway that their identifiers have in BiGG, VMH, KEGG or MetaCyc, so a group may be only a fragment of its pathway.

reaction | equation | compartment | EC | gene rule | PMID
Maltose alpha-D-glucosylmutase | Maltose ⇌ TRHL | cytosol_0 | 5.4.99.16 | fig|287.6641.peg.3458 | -
alpha,alpha-Trehalose glucohydrolase | H2O + TRHL ⇌ 2 D-Glucose | cytosol_0 | 3.2.1.28 | fig|287.6641.peg.3137 | -
Amylomaltase (maltotetraose) | Maltose + Maltotetraose ⇌ D-Glucose + Maltopentaose | cytosol_0 | 2.4.1.25, 2.4.1.8, 3.2.1.20 | fig|287.6641.peg.3447 | -
Amylomaltase (maltopentaose) | Maltose + Maltopentaose ⇌ D-Glucose + Maltohexaose | cytosol_0 | 2.4.1.25, 2.4.1.8, 3.2.1.20 | fig|287.6641.peg.3447 | -
Amylomaltase (maltotriose) | Maltose + Amylotriose ⇌ D-Glucose + Maltotetraose | cytosol_0 | 2.4.1.25, 2.4.1.8, 3.2.1.20 | fig|287.6641.peg.3447 | -
cellobiose glucohydrolase | H2O + CELB → 2 beta-D-Glucose | cytosol_0 | 3.2.1.21 | fig|287.6641.peg.4014 | -
GTP:alpha-D-glucose-1-phosphate guanylyltransferase | GTP + Glucose-1-phosphate ⇌ PPi + GDP-glucose | cytosol_0 | 2.7.7.34 | fig|287.6641.peg.2182 | -

Genes: fig|287.6641.peg.3447, fig|287.6641.peg.3458, fig|287.6641.peg.4014, fig|287.6641.peg.3137, fig|287.6641.peg.2182